C_acetobutylicum (DriesClose/Validation-PaRMMoSaHN): assimilatory sulfate reduction II
Organism: an organism or community that the file does not name
3 reactions and 3 genes.

1. ATP:sulfate adenylyltransferase, EC 2.7.7.4
   ATP + Sulfate <-> PPi + APS  (cytosol)
   Genes: BCPNCO_00605 and BCPNCO_00610
   KEGG R00529; MetaNetX MNXR104240

2. ATP:selenate adenylyltransferase, EC 2.7.7.4
   ATP + Selenate -> PPi + H+ + Adenylylselenate  (cytosol)
   Genes: BCPNCO_00605 and BCPNCO_00610
   KEGG R04929; MetaNetX MNXR109227

3. sulphite reductase, EC 1.8.7.1
   6 H+ + Sulfite + 6 Reducedferredoxin -> 3 H2O + H2S + 6 Oxidizedferredoxin  (cytosol)
   Genes: BCPNCO_00525

Genes: BCPNCO_00605, BCPNCO_00610, BCPNCO_00525